Selenocompound metabolism - Streptomyces sp. 4F
KEGG pathway strf00450
Organism: Streptomyces sp. 4F (Prokaryotes > Bacteria > Actinomycetota > Streptomyces)
Projected from a reference pathway through KEGG orthologs, so not all of it need apply to this organism.
Class: Metabolism > Metabolism of other amino acids

Reactions:
* L-Selenocysteine => L-Alanine + Hydrogen selenide. L-Selenocysteine + Reduced acceptor <=> Hydrogen selenide + L-Alanine + Acceptor (R03599, EC 4.4.1.16). Catalysed by cysteine desulfurase / selenocysteine lyase: ASR50_01835, ASR50_09335.
* Selenate => Adenylyl selenate. ATP + Selenate <=> Diphosphate + Adenylyl selenate (R04929, EC 2.7.7.4). Catalysed by sulfate adenylyltransferase subunit 1: ASR50_27845; sulfate adenylyltransferase subunit 2: ASR50_27850.
* Se-Methyl-L-selenocysteine => Methaneselenol. Se-Methyl-L-selenocysteine + H2O <=> Pyruvate + Ammonia + Methaneselenol (R09366, EC 4.4.1.1). Catalysed by cystathionine gamma-lyase: ASR50_16985.
* L-Selenocysteine => L-Selenocystathionine. O-Phosphorylhomoserine + L-Selenocysteine <=> L-Selenocystathionine + Orthophosphate (R04944, EC 2.5.1.48). Catalysed by cystathionine gamma-synthase: ASR50_22655.
* L-Selenocystathionine => Selenohomocysteine. L-Selenocystathionine + H2O <=> Selenohomocysteine + Ammonia + Pyruvate (R04941, EC 4.4.1.13). Catalysed by cysteine-S-conjugate beta-lyase: ASR50_32660.
* Selenohomocysteine => L-Selenomethionine. Selenohomocysteine + 5-Methyltetrahydropteroyltri-L-glutamate <=> L-Selenomethionine + Tetrahydropteroyltri-L-glutamate (R09365, EC 2.1.1.13, 2.1.1.14). Catalysed by 5-methyltetrahydrofolate--homocysteine methyltransferase: ASR50_07920; 5-methyltetrahydropteroyltriglutamate--homocysteine methyltransferase: ASR50_31590.
* L-Selenomethionine => Methaneselenol. L-Selenomethionine + H2O <=> Methaneselenol + Ammonia + 2-Oxobutanoate (R04770, EC 4.4.1.1, 4.4.1.11). Catalysed by cystathionine gamma-lyase: ASR50_16985; methionine-gamma-lyase: ASR50_06145.
* L-Selenomethionine => Selenomethionyl-tRNA(Met). ATP + L-Selenomethionine + tRNA(Met) <=> AMP + Diphosphate + Selenomethionyl-tRNA(Met) (R04773, EC 6.1.1.10). Catalysed by methionyl-tRNA synthetase: ASR50_16465.
* L-Selenocysteine => L-Selenocystathionine. O-Succinyl-L-homoserine + L-Selenocysteine <=> L-Selenocystathionine + Succinate (R04946, EC 2.5.1.48). Catalysed by cystathionine gamma-synthase: ASR50_22655.
* Selenite => Hydrogen selenide. Hydrogen selenide + 3 NADP+ + 3 H2O <=> Selenite + 3 NADPH + 5 H+ (R03596, EC 1.8.1.9). Catalysed by thioredoxin reductase (NADPH): ASR50_04395, ASR50_16835.
* Methylselenic acid => Methaneselenol. 2 NADPH + 2 H+ + Methylselenic acid <=> 2 NADP+ + 2 H2O + Methaneselenol (R09372, EC 1.8.1.9). Catalysed by thioredoxin reductase (NADPH): ASR50_04395, ASR50_16835.
